Transport in an organism or community that the file does not name (part 18 of 18)
Subsystem of Mergem of draft translated to metanetx (mergem v1.1.0) (natJimenez/eukaryo_methods), a genome-scale metabolic model of an organism or community that the file does not name. It holds 2014 reactions and 409 genes.
The model file names no subsystems; reactions are grouped by the subsystem or pathway that their identifiers have in BiGG, VMH, KEGG or MetaCyc, so a group may be only a fragment of its pathway.

1918. ATP-binding Cassette (ABC) TCDB:3.A.1.211.1 (MNXR105492)
   ATP [cytosol] + H2O [cytosol] + Gamma-Linolenate [cytosol] → Gamma-Linolenate [extracellular] + ADP [cytosol] + H+ [cytosol] + Orthophosphate [cytosol]
   Genes: gp___ONE____ZERO____ZERO____SEVEN____SIX____ONE____TWO____TWO____SIX__

1919. Efflux of acetaminophen-mercapturate-conjugate from enterocytes into portal blood (MNXR159583)
   H2O [cytosol] + ATP [cytosol] + acetaminophen-mercapturate-conjugate/N-acetyl-cysteine-acetaminophen [cytosol] → H+ [cytosol] + acetaminophen-mercapturate-conjugate/N-acetyl-cysteine-acetaminophen [extracellular] + ADP [cytosol] + Orthophosphate [cytosol]
   Genes: gp___ONE____ZERO____ZERO____SEVEN____SIX____SEVEN____FIVE____FIVE____EIGHT__

1920. Uptake of acetaminophen-mercapturate-conjugate by the hepatocytes (MNXR159584)
   ATP [cytosol] + H2O [cytosol] + acetaminophen-mercapturate-conjugate/N-acetyl-cysteine-acetaminophen [extracellular] → acetaminophen-mercapturate-conjugate/N-acetyl-cysteine-acetaminophen [cytosol] + ADP [cytosol] + H+ [cytosol] + Orthophosphate [cytosol]
   Genes: gp___ONE____ZERO____ZERO____SEVEN____SIX____SEVEN____FIVE____FIVE____EIGHT__

1921. Facilitated Diffusion via Aquaporin into Extracellular Space (MNXR131494)
   Methylammonium [cytosol] ⇌ Methylammonium [extracellular]
   Genes: gp___ONE____ZERO____ZERO____SEVEN____SIX____TWO____SIX____NINE____TWO__

1922. Transport via Proton Antiport (Ammonium Transporter Rh Type C Or Type B) into Extracellular Space (MNXR159695)
   Methylammonium [extracellular] + H+ [cytosol] ⇌ H+ [extracellular] + Methylammonium [cytosol]
   Genes: gp___ONE____ZERO____ZERO____SEVEN____FIVE____FOUR____SIX____EIGHT____EIGHT__ or gp___ONE____ZERO____ZERO____SEVEN____SIX____ONE____THREE____ONE____ZERO__

1923. Secretion of Noradrenaline  via Secretory Vesicle (ATP Driven) (MNXR102017)
   ATP [cytosol] + H2O [cytosol] + Norepinephrine [cytosol] → ADP [cytosol] + Norepinephrine [extracellular] + H+ [cytosol] + Orthophosphate [cytosol]
   Genes: gp___ONE____ZERO____ZERO____SEVEN____FIVE____FIVE____EIGHT____FOUR____TWO__ or gp___ONE____ZERO____ZERO____SEVEN____SEVEN____FOUR____EIGHT____SIX____ZERO__

1924. NRPPHRt4 LPAREN 2 RPAREN r (NRPPHRt4_2)
   2 Sodium [extracellular] + Norepinephrine [extracellular] ⇌ 2 Sodium [cytosol] + Norepinephrine [cytosol]
   Genes: gp___ONE____ZERO____ZERO____SEVEN____SEVEN____THREE____ZERO____ZERO____THREE__ or gp___ONE____ZERO____ZERO____SEVEN____SEVEN____FOUR____TWO____FIVE____EIGHT__

1925. Norepinephrine uniport (MNXR102019)
   Norepinephrine [extracellular] ⇌ Norepinephrine [cytosol]
   Genes: gp___ONE____ZERO____ZERO____SEVEN____SIX____THREE____SEVEN____SEVEN____FIVE__ or gp___ONE____ZERO____ZERO____SEVEN____SIX____ONE____ONE____SIX____FOUR__ or gp___ONE____ZERO____ZERO____SEVEN____SIX____THREE____TWO____ZERO____THREE__

1926. Heme Transport by ABCg2 (MNXR102624)
   ATP [cytosol] + H2O [cytosol] + Protoheme [cytosol] → Protoheme [extracellular] + ADP [cytosol] + H+ [cytosol] + Orthophosphate [cytosol]
   Genes: gp___ONE____ZERO____ZERO____SEVEN____SIX____ONE____FIVE____ZERO____THREE__

1927. Heme transport (MNXR102625)
   Protoheme [extracellular] → Protoheme [cytosol]
   Genes: gp___ONE____ZERO____ZERO____SEVEN____FIVE____SEVEN____EIGHT____THREE____TWO__ or gp___ONE____ZERO____ZERO____SEVEN____SIX____SIX____SEVEN____TWO____FOUR__

1928. Phosphatidylserine flippase (MNXR103247)
   ATP [cytosol] + H2O [cytosol] + Phosphatidylserine [extracellular] → ADP [cytosol] + H+ [cytosol] + Orthophosphate [cytosol] + Phosphatidylserine [cytosol]
   Genes: gp___ONE____ZERO____ZERO____SEVEN____FIVE____SIX____NINE____SEVEN____FIVE__ or gp___ONE____ZERO____ZERO____SEVEN____SEVEN____FOUR____SIX____ZERO____SEVEN__

1929. Phosphatidylserine flippase (MNXR103249)
   ATP [cytosol] + H2O [cytosol] + Phosphatidylserine [cytosol] → Phosphatidylserine [mitochondrion] + ADP [cytosol] + H+ [cytosol] + Orthophosphate [cytosol]
   Genes: gp___ONE____ZERO____ZERO____SEVEN____FIVE____SIX____NINE____SEVEN____FIVE__ or gp___ONE____ZERO____ZERO____SEVEN____SEVEN____FOUR____SIX____ZERO____SEVEN__

1930. Phosphatidylserine Transport by ABCa1 (MNXR103249~)
   ATP [cytosol] + H2O [cytosol] + Phosphatidylserine [cytosol] → ADP [cytosol] + H+ [cytosol] + Orthophosphate [cytosol] + Phosphatidylserine [extracellular]
   Genes: gp___ONE____ZERO____ZERO____SEVEN____SIX____ONE____TWO____TWO____SIX__

1931. Riboflavin transport (ATP dependent) (MNXR104031)
   ATP [cytosol] + H2O [cytosol] + Riboflavin [extracellular] → ADP [cytosol] + H+ [cytosol] + Orthophosphate [cytosol] + Riboflavin [cytosol]
   Genes: gp___ONE____ZERO____ZERO____SEVEN____FIVE____NINE____NINE____FOUR____TWO__

1932. Riboflavin transport out (ATP dependent) (MNXR104032)
   H2O [cytosol] + ATP [cytosol] + Riboflavin [cytosol] → ADP [cytosol] + H+ [cytosol] + Orthophosphate [cytosol] + Riboflavin [extracellular]
   Genes: gp___ONE____ZERO____ZERO____SEVEN____FIVE____FIVE____SIX____NINE____ZERO__

1933. Fatty acid transport (MNXR99092)
   Tetradecanoic Acid [extracellular] ⇌ Tetradecanoic Acid [cytosol]
   Genes: gp___ONE____ZERO____ZERO____SEVEN____FIVE____FOUR____ONE____NINE____ZERO__

1934. ATP-binding Cassette (ABC) TCDB:3.A.1.211.1 (MNXR105500)
   ATP [cytosol] + H2O [cytosol] + Tetradecanoic Acid [cytosol] → ADP [cytosol] + H+ [cytosol] + Orthophosphate [cytosol] + Tetradecanoic Acid [extracellular]
   Genes: gp___ONE____ZERO____ZERO____SEVEN____SIX____ONE____TWO____TWO____SIX__

1935. ATP-binding Cassette (ABC) TCDB:3.A.1.208.2 (MNXR105414)
   Chenodeoxycholate [cytosol] + ATP [cytosol] + H2O [cytosol] → Chenodeoxycholate [extracellular] + ADP [cytosol] + H+ [cytosol] + Orthophosphate [cytosol]
   Genes: gp___ONE____ZERO____ZERO____SIX____EIGHT____NINE____TWO____TWO____ZERO__

1936. Glycoside-Pentoside-Hexuronide (GPH):Cation Symporter TCDB:2.A.28.1.1 (MNXR105478)
   2 Sodium [extracellular] + Chenodeoxycholate [extracellular] → 2 Sodium [cytosol] + Chenodeoxycholate [cytosol]
   Genes: gp___ONE____ZERO____ZERO____SEVEN____FIVE____SIX____NINE____NINE____EIGHT__

1937. ATP-binding Cassette (ABC) TCDB:3.A.1.201.2 (MNXR105429)
   ATP [cytosol] + Glycochenodeoxycholate [cytosol] + H2O [cytosol] → ADP [cytosol] + Glycochenodeoxycholate [extracellular] + H+ [cytosol] + Orthophosphate [cytosol]
   Genes: gp___ONE____ZERO____ZERO____SEVEN____SIX____TWO____FOUR____EIGHT____ZERO__

1938. Glycoside-Pentoside-Hexuronide (GPH):Cation Symporter TCDB:2.A.28.1.1 (MNXR105480)
   Glycochenodeoxycholate [extracellular] + 2 Sodium [extracellular] → Glycochenodeoxycholate [cytosol] + 2 Sodium [cytosol]
   Genes: gp___ONE____ZERO____ZERO____SEVEN____FIVE____SIX____NINE____NINE____EIGHT__

1939. ATP-binding Cassette (ABC) TCDB:3.A.1.201.2 (MNXR105431)
   ATP [cytosol] + H2O [cytosol] + Taurochenodeoxycholate [cytosol] → H+ [cytosol] + ADP [cytosol] + Orthophosphate [cytosol] + Taurochenodeoxycholate [extracellular]
   Genes: gp___ONE____ZERO____ZERO____SEVEN____SIX____TWO____FOUR____EIGHT____ZERO__

1940. Glycoside-Pentoside-Hexuronide (GPH):Cation Symporter TCDB:2.A.28.1.1 (MNXR105479)
   2 Sodium [extracellular] + Taurochenodeoxycholate [extracellular] → 2 Sodium [cytosol] + Taurochenodeoxycholate [cytosol]
   Genes: gp___ONE____ZERO____ZERO____SEVEN____FIVE____SIX____NINE____NINE____EIGHT__

1941. Zinc (Zn2+)-Iron (Fe2+) Permease (Zip), Tcdb:2.A.55.2.3 (MNXR105981)
   Zinc [extracellular] + H+ [extracellular] → Zinc [cytosol] + H+ [cytosol]
   Genes: gp___ONE____ZERO____ZERO____SEVEN____FIVE____TWO____ONE____FIVE____SEVEN__

1942. Cation Diffusion Facilitator (Cdf) Tcdb:2.A.4.2.3 (MNXR105280)
   Zinc [cytosol] → Zinc [extracellular]
   Genes: gp___ONE____ZERO____ZERO____SEVEN____FIVE____ONE____FIVE____NINE____SIX__

1943. Resistance-Nodulation-Cell Division (RND) TCDB:2.A.60.1.5 (MNXR106118)
   Leukotriene C4 [extracellular] + Glutathionyl-Leuc4 [cytosol] + Bicarbonate [cytosol] → Glutathionyl-Leuc4 [extracellular] + Bicarbonate [extracellular] + Leukotriene C4 [cytosol]
   Genes: gp___ONE____ZERO____ZERO____SEVEN____SIX____THREE____SIX____THREE____THREE__

1944. Resistance-Nodulation-Cell Division (RND) TCDB:2.A.60.1.5 (MNXR106119)
   1-(S-Glutathionyl)-2,4-Dinitrobenzene [cytosol] + Bicarbonate [cytosol] + Leukotriene C4 [extracellular] → 1-(S-Glutathionyl)-2,4-Dinitrobenzene [extracellular] + Bicarbonate [extracellular] + Leukotriene C4 [cytosol]
   Genes: gp___ONE____ZERO____ZERO____SEVEN____SIX____THREE____SIX____THREE____THREE__

1945. Resistance-Nodulation-Cell Division (RND) TCDB:2.A.60.1.5 (MNXR106120)
   S-Glutathionyl-Ethacrynic-Acid [cytosol] + Bicarbonate [cytosol] + Leukotriene C4 [extracellular] → S-Glutathionyl-Ethacrynic-Acid [extracellular] + Bicarbonate [extracellular] + Leukotriene C4 [cytosol]
   Genes: gp___ONE____ZERO____ZERO____SEVEN____SIX____THREE____SIX____THREE____THREE__

1946. Resistance-Nodulation-Cell Division (RND) TCDB:2.A.60.1.5 (MNXR106130)
   Glutathionyl-Leuc4 [cytosol] + Bicarbonate [cytosol] + Leukotriene D4 [extracellular] → Glutathionyl-Leuc4 [extracellular] + Bicarbonate [extracellular] + Leukotriene D4 [cytosol]
   Genes: gp___ONE____ZERO____ZERO____SEVEN____SIX____THREE____SIX____THREE____THREE__

1947. Resistance-Nodulation-Cell Division (RND) TCDB:2.A.60.1.5 (MNXR106131)
   1-(S-Glutathionyl)-2,4-Dinitrobenzene [cytosol] + Bicarbonate [cytosol] + Leukotriene D4 [extracellular] → 1-(S-Glutathionyl)-2,4-Dinitrobenzene [extracellular] + Bicarbonate [extracellular] + Leukotriene D4 [cytosol]
   Genes: gp___ONE____ZERO____ZERO____SEVEN____SIX____THREE____SIX____THREE____THREE__

1948. Resistance-Nodulation-Cell Division (RND) TCDB:2.A.60.1.5 (MNXR106132)
   S-Glutathionyl-Ethacrynic-Acid [cytosol] + Bicarbonate [cytosol] + Leukotriene D4 [extracellular] → S-Glutathionyl-Ethacrynic-Acid [extracellular] + Bicarbonate [extracellular] + Leukotriene D4 [cytosol]
   Genes: gp___ONE____ZERO____ZERO____SEVEN____SIX____THREE____SIX____THREE____THREE__

1949. Resistance-Nodulation-Cell Division (RND) TCDB:2.A.60.1.5 (MNXR106133)
   Glutathionyl-Leuc4 [cytosol] + Bicarbonate [cytosol] + W-Hydroxyl Arachidonic Acid [extracellular] → Glutathionyl-Leuc4 [extracellular] + Bicarbonate [extracellular] + W-Hydroxyl Arachidonic Acid [cytosol]
   Genes: gp___ONE____ZERO____ZERO____SEVEN____SIX____THREE____SIX____THREE____THREE__

1950. Resistance-Nodulation-Cell Division (RND) TCDB:2.A.60.1.5 (MNXR106134)
   1-(S-Glutathionyl)-2,4-Dinitrobenzene [cytosol] + Bicarbonate [cytosol] + W-Hydroxyl Arachidonic Acid [extracellular] → 1-(S-Glutathionyl)-2,4-Dinitrobenzene [extracellular] + Bicarbonate [extracellular] + W-Hydroxyl Arachidonic Acid [cytosol]
   Genes: gp___ONE____ZERO____ZERO____SEVEN____SIX____THREE____SIX____THREE____THREE__

1951. Resistance-Nodulation-Cell Division (RND) TCDB:2.A.60.1.5 (MNXR106135)
   S-Glutathionyl-Ethacrynic-Acid [cytosol] + Bicarbonate [cytosol] + W-Hydroxyl Arachidonic Acid [extracellular] → S-Glutathionyl-Ethacrynic-Acid [extracellular] + Bicarbonate [extracellular] + W-Hydroxyl Arachidonic Acid [cytosol]
   Genes: gp___ONE____ZERO____ZERO____SEVEN____SIX____THREE____SIX____THREE____THREE__

1952. Resistance-Nodulation-Cell Division (RND) TCDB:2.A.60.1.5 (MNXR106136)
   9S,11,15S-Trihydroxy-Thromboxa-5Z,13E-Dien-1-Oic Acid [extracellular] + Glutathionyl-Leuc4 [cytosol] + Bicarbonate [cytosol] → 9S,11,15S-Trihydroxy-Thromboxa-5Z,13E-Dien-1-Oic Acid [cytosol] + Glutathionyl-Leuc4 [extracellular] + Bicarbonate [extracellular]
   Genes: gp___ONE____ZERO____ZERO____SEVEN____SIX____THREE____SIX____THREE____THREE__

1953. Resistance-Nodulation-Cell Division (RND) TCDB:2.A.60.1.5 (MNXR106137)
   9S,11,15S-Trihydroxy-Thromboxa-5Z,13E-Dien-1-Oic Acid [extracellular] + 1-(S-Glutathionyl)-2,4-Dinitrobenzene [cytosol] + Bicarbonate [cytosol] → 9S,11,15S-Trihydroxy-Thromboxa-5Z,13E-Dien-1-Oic Acid [cytosol] + 1-(S-Glutathionyl)-2,4-Dinitrobenzene [extracellular] + Bicarbonate [extracellular]
   Genes: gp___ONE____ZERO____ZERO____SEVEN____SIX____THREE____SIX____THREE____THREE__

1954. Resistance-Nodulation-Cell Division (RND) TCDB:2.A.60.1.5 (MNXR106138)
   9S,11,15S-Trihydroxy-Thromboxa-5Z,13E-Dien-1-Oic Acid [extracellular] + S-Glutathionyl-Ethacrynic-Acid [cytosol] + Bicarbonate [cytosol] → 9S,11,15S-Trihydroxy-Thromboxa-5Z,13E-Dien-1-Oic Acid [cytosol] + S-Glutathionyl-Ethacrynic-Acid [extracellular] + Bicarbonate [extracellular]
   Genes: gp___ONE____ZERO____ZERO____SEVEN____SIX____THREE____SIX____THREE____THREE__

1955. Resistance-Nodulation-Cell Division (RND) TCDB:2.A.60.1.5 (MNXR106139)
   Glutathionyl-Leuc4 [cytosol] + Bicarbonate [cytosol] + Leukotriene A4 [extracellular] → Glutathionyl-Leuc4 [extracellular] + Bicarbonate [extracellular] + Leukotriene A4 [cytosol]
   Genes: gp___ONE____ZERO____ZERO____SEVEN____SIX____THREE____SIX____THREE____THREE__

1956. Resistance-Nodulation-Cell Division (RND) TCDB:2.A.60.1.5 (MNXR106140)
   1-(S-Glutathionyl)-2,4-Dinitrobenzene [cytosol] + Bicarbonate [cytosol] + Leukotriene A4 [extracellular] → 1-(S-Glutathionyl)-2,4-Dinitrobenzene [extracellular] + Bicarbonate [extracellular] + Leukotriene A4 [cytosol]
   Genes: gp___ONE____ZERO____ZERO____SEVEN____SIX____THREE____SIX____THREE____THREE__

1957. Resistance-Nodulation-Cell Division (RND) TCDB:2.A.60.1.5 (MNXR106141)
   S-Glutathionyl-Ethacrynic-Acid [cytosol] + Bicarbonate [cytosol] + Leukotriene A4 [extracellular] → Leukotriene A4 [cytosol] + S-Glutathionyl-Ethacrynic-Acid [extracellular] + Bicarbonate [extracellular]
   Genes: gp___ONE____ZERO____ZERO____SEVEN____SIX____THREE____SIX____THREE____THREE__

1958. Resistance-Nodulation-Cell Division (RND) TCDB:2.A.60.1.5 (MNXR106142)
   Glutathionyl-Leuc4 [cytosol] + Bicarbonate [cytosol] + Leukotriene B4 [extracellular] → Glutathionyl-Leuc4 [extracellular] + Bicarbonate [extracellular] + Leukotriene B4 [cytosol]
   Genes: gp___ONE____ZERO____ZERO____SEVEN____SIX____THREE____SIX____THREE____THREE__

1959. Resistance-Nodulation-Cell Division (RND) TCDB:2.A.60.1.5 (MNXR106143)
   1-(S-Glutathionyl)-2,4-Dinitrobenzene [cytosol] + Bicarbonate [cytosol] + Leukotriene B4 [extracellular] → 1-(S-Glutathionyl)-2,4-Dinitrobenzene [extracellular] + Bicarbonate [extracellular] + Leukotriene B4 [cytosol]
   Genes: gp___ONE____ZERO____ZERO____SEVEN____SIX____THREE____SIX____THREE____THREE__

1960. Resistance-Nodulation-Cell Division (RND) TCDB:2.A.60.1.5 (MNXR106144)
   S-Glutathionyl-Ethacrynic-Acid [cytosol] + Bicarbonate [cytosol] + Leukotriene B4 [extracellular] → S-Glutathionyl-Ethacrynic-Acid [extracellular] + Bicarbonate [extracellular] + Leukotriene B4 [cytosol]
   Genes: gp___ONE____ZERO____ZERO____SEVEN____SIX____THREE____SIX____THREE____THREE__

1961. Resistance-Nodulation-Cell Division (RND) TCDB:2.A.60.1.5 (MNXR106145)
   Glutathionyl-Leuc4 [cytosol] + Bicarbonate [cytosol] + Leukotriene E4 [extracellular] → Leukotriene E4 [cytosol] + Glutathionyl-Leuc4 [extracellular] + Bicarbonate [extracellular]
   Genes: gp___ONE____ZERO____ZERO____SEVEN____SIX____THREE____SIX____THREE____THREE__

1962. Resistance-Nodulation-Cell Division (RND) TCDB:2.A.60.1.5 (MNXR106146)
   1-(S-Glutathionyl)-2,4-Dinitrobenzene [cytosol] + Bicarbonate [cytosol] + Leukotriene E4 [extracellular] → 1-(S-Glutathionyl)-2,4-Dinitrobenzene [extracellular] + Bicarbonate [extracellular] + Leukotriene E4 [cytosol]
   Genes: gp___ONE____ZERO____ZERO____SEVEN____SIX____THREE____SIX____THREE____THREE__

1963. Resistance-Nodulation-Cell Division (RND) TCDB:2.A.60.1.5 (MNXR106147)
   S-Glutathionyl-Ethacrynic-Acid [cytosol] + Bicarbonate [cytosol] + Leukotriene E4 [extracellular] → S-Glutathionyl-Ethacrynic-Acid [extracellular] + Bicarbonate [extracellular] + Leukotriene E4 [cytosol]
   Genes: gp___ONE____ZERO____ZERO____SEVEN____SIX____THREE____SIX____THREE____THREE__

1964. Resistance-Nodulation-Cell Division (RND) TCDB:2.A.60.1.5 (MNXR106148)
   Glutathionyl-Leuc4 [cytosol] + Bicarbonate [cytosol] + Leukotriene F4 [extracellular] → Glutathionyl-Leuc4 [extracellular] + Bicarbonate [extracellular] + Leukotriene F4 [cytosol]
   Genes: gp___ONE____ZERO____ZERO____SEVEN____SIX____THREE____SIX____THREE____THREE__

1965. Resistance-Nodulation-Cell Division (RND) TCDB:2.A.60.1.5 (MNXR106149)
   1-(S-Glutathionyl)-2,4-Dinitrobenzene [cytosol] + Bicarbonate [cytosol] + Leukotriene F4 [extracellular] → Leukotriene F4 [cytosol] + 1-(S-Glutathionyl)-2,4-Dinitrobenzene [extracellular] + Bicarbonate [extracellular]
   Genes: gp___ONE____ZERO____ZERO____SEVEN____SIX____THREE____SIX____THREE____THREE__

1966. Resistance-Nodulation-Cell Division (RND) TCDB:2.A.60.1.5 (MNXR106150)
   S-Glutathionyl-Ethacrynic-Acid [cytosol] + Bicarbonate [cytosol] + Leukotriene F4 [extracellular] → S-Glutathionyl-Ethacrynic-Acid [extracellular] + Bicarbonate [extracellular] + Leukotriene F4 [cytosol]
   Genes: gp___ONE____ZERO____ZERO____SEVEN____SIX____THREE____SIX____THREE____THREE__

1967. Resistance-Nodulation-Cell Division (RND) TCDB:2.A.60.1.5 (MNXR106154)
   Glutathionyl-Leuc4 [cytosol] + Prostaglandin-A1 [extracellular] + Bicarbonate [cytosol] → Glutathionyl-Leuc4 [extracellular] + Prostaglandin-A1 [cytosol] + Bicarbonate [extracellular]
   Genes: gp___ONE____ZERO____ZERO____SEVEN____SIX____THREE____SIX____THREE____THREE__

1968. Resistance-Nodulation-Cell Division (RND) TCDB:2.A.60.1.5 (MNXR106155)
   1-(S-Glutathionyl)-2,4-Dinitrobenzene [cytosol] + Prostaglandin-A1 [extracellular] + Bicarbonate [cytosol] → 1-(S-Glutathionyl)-2,4-Dinitrobenzene [extracellular] + Prostaglandin-A1 [cytosol] + Bicarbonate [extracellular]
   Genes: gp___ONE____ZERO____ZERO____SEVEN____SIX____THREE____SIX____THREE____THREE__

1969. Resistance-Nodulation-Cell Division (RND) TCDB:2.A.60.1.5 (MNXR106156)
   S-Glutathionyl-Ethacrynic-Acid [cytosol] + Prostaglandin-A1 [extracellular] + Bicarbonate [cytosol] → S-Glutathionyl-Ethacrynic-Acid [extracellular] + Prostaglandin-A1 [cytosol] + Bicarbonate [extracellular]
   Genes: gp___ONE____ZERO____ZERO____SEVEN____SIX____THREE____SIX____THREE____THREE__

1970. Resistance-Nodulation-Cell Division (RND) TCDB:2.A.60.1.5 (MNXR106157)
   Prostaglandin-A2 [extracellular] + Bicarbonate [cytosol] + Glutathionyl-Leuc4 [cytosol] → Glutathionyl-Leuc4 [extracellular] + Prostaglandin-A2 [cytosol] + Bicarbonate [extracellular]
   Genes: gp___ONE____ZERO____ZERO____SEVEN____SIX____THREE____SIX____THREE____THREE__

1971. Resistance-Nodulation-Cell Division (RND) TCDB:2.A.60.1.5 (MNXR106158)
   1-(S-Glutathionyl)-2,4-Dinitrobenzene [cytosol] + Prostaglandin-A2 [extracellular] + Bicarbonate [cytosol] → 1-(S-Glutathionyl)-2,4-Dinitrobenzene [extracellular] + Prostaglandin-A2 [cytosol] + Bicarbonate [extracellular]
   Genes: gp___ONE____ZERO____ZERO____SEVEN____SIX____THREE____SIX____THREE____THREE__

1972. Resistance-Nodulation-Cell Division (RND) TCDB:2.A.60.1.5 (MNXR106159)
   S-Glutathionyl-Ethacrynic-Acid [cytosol] + Prostaglandin-A2 [extracellular] + Bicarbonate [cytosol] → S-Glutathionyl-Ethacrynic-Acid [extracellular] + Prostaglandin-A2 [cytosol] + Bicarbonate [extracellular]
   Genes: gp___ONE____ZERO____ZERO____SEVEN____SIX____THREE____SIX____THREE____THREE__

1973. Resistance-Nodulation-Cell Division (RND) TCDB:2.A.60.1.5 (MNXR106160)
   Glutathionyl-Leuc4 [cytosol] + Prostaglandin-B1 [extracellular] + Bicarbonate [cytosol] → Glutathionyl-Leuc4 [extracellular] + Prostaglandin-B1 [cytosol] + Bicarbonate [extracellular]
   Genes: gp___ONE____ZERO____ZERO____SEVEN____SIX____THREE____SIX____THREE____THREE__

1974. Resistance-Nodulation-Cell Division (RND) TCDB:2.A.60.1.5 (MNXR106161)
   1-(S-Glutathionyl)-2,4-Dinitrobenzene [cytosol] + Prostaglandin-B1 [extracellular] + Bicarbonate [cytosol] → 1-(S-Glutathionyl)-2,4-Dinitrobenzene [extracellular] + Prostaglandin-B1 [cytosol] + Bicarbonate [extracellular]
   Genes: gp___ONE____ZERO____ZERO____SEVEN____SIX____THREE____SIX____THREE____THREE__

1975. Resistance-Nodulation-Cell Division (RND) TCDB:2.A.60.1.5 (MNXR106162)
   S-Glutathionyl-Ethacrynic-Acid [cytosol] + Prostaglandin-B1 [extracellular] + Bicarbonate [cytosol] → S-Glutathionyl-Ethacrynic-Acid [extracellular] + Prostaglandin-B1 [cytosol] + Bicarbonate [extracellular]
   Genes: gp___ONE____ZERO____ZERO____SEVEN____SIX____THREE____SIX____THREE____THREE__

1976. Resistance-Nodulation-Cell Division (RND) TCDB:2.A.60.1.5 (MNXR106163)
   Glutathionyl-Leuc4 [cytosol] + Prostaglandin-B2 [extracellular] + Bicarbonate [cytosol] → Glutathionyl-Leuc4 [extracellular] + Prostaglandin-B2 [cytosol] + Bicarbonate [extracellular]
   Genes: gp___ONE____ZERO____ZERO____SEVEN____SIX____THREE____SIX____THREE____THREE__

1977. Resistance-Nodulation-Cell Division (RND) TCDB:2.A.60.1.5 (MNXR106164)
   1-(S-Glutathionyl)-2,4-Dinitrobenzene [cytosol] + Prostaglandin-B2 [extracellular] + Bicarbonate [cytosol] → 1-(S-Glutathionyl)-2,4-Dinitrobenzene [extracellular] + Prostaglandin-B2 [cytosol] + Bicarbonate [extracellular]
   Genes: gp___ONE____ZERO____ZERO____SEVEN____SIX____THREE____SIX____THREE____THREE__

1978. Resistance-Nodulation-Cell Division (RND) TCDB:2.A.60.1.5 (MNXR106165)
   S-Glutathionyl-Ethacrynic-Acid [cytosol] + Prostaglandin-B2 [extracellular] + Bicarbonate [cytosol] → S-Glutathionyl-Ethacrynic-Acid [extracellular] + Prostaglandin-B2 [cytosol] + Bicarbonate [extracellular]
   Genes: gp___ONE____ZERO____ZERO____SEVEN____SIX____THREE____SIX____THREE____THREE__

1979. Resistance-Nodulation-Cell Division (RND) TCDB:2.A.60.1.5 (MNXR106166)
   Glutathionyl-Leuc4 [cytosol] + Prostaglandin-C1 [extracellular] + Bicarbonate [cytosol] → Glutathionyl-Leuc4 [extracellular] + Prostaglandin-C1 [cytosol] + Bicarbonate [extracellular]
   Genes: gp___ONE____ZERO____ZERO____SEVEN____SIX____THREE____SIX____THREE____THREE__

1980. Resistance-Nodulation-Cell Division (RND) TCDB:2.A.60.1.5 (MNXR106167)
   1-(S-Glutathionyl)-2,4-Dinitrobenzene [cytosol] + Prostaglandin-C1 [extracellular] + Bicarbonate [cytosol] → 1-(S-Glutathionyl)-2,4-Dinitrobenzene [extracellular] + Prostaglandin-C1 [cytosol] + Bicarbonate [extracellular]
   Genes: gp___ONE____ZERO____ZERO____SEVEN____SIX____THREE____SIX____THREE____THREE__

1981. Resistance-Nodulation-Cell Division (RND) TCDB:2.A.60.1.5 (MNXR106168)
   S-Glutathionyl-Ethacrynic-Acid [cytosol] + Prostaglandin-C1 [extracellular] + Bicarbonate [cytosol] → S-Glutathionyl-Ethacrynic-Acid [extracellular] + Prostaglandin-C1 [cytosol] + Bicarbonate [extracellular]
   Genes: gp___ONE____ZERO____ZERO____SEVEN____SIX____THREE____SIX____THREE____THREE__

1982. Resistance-Nodulation-Cell Division (RND) TCDB:2.A.60.1.5 (MNXR106169)
   Glutathionyl-Leuc4 [cytosol] + Prostaglandin-C2 [extracellular] + Bicarbonate [cytosol] → Glutathionyl-Leuc4 [extracellular] + Prostaglandin-C2 [cytosol] + Bicarbonate [extracellular]
   Genes: gp___ONE____ZERO____ZERO____SEVEN____SIX____THREE____SIX____THREE____THREE__

1983. Resistance-Nodulation-Cell Division (RND) TCDB:2.A.60.1.5 (MNXR106170)
   1-(S-Glutathionyl)-2,4-Dinitrobenzene [cytosol] + Prostaglandin-C2 [extracellular] + Bicarbonate [cytosol] → 1-(S-Glutathionyl)-2,4-Dinitrobenzene [extracellular] + Prostaglandin-C2 [cytosol] + Bicarbonate [extracellular]
   Genes: gp___ONE____ZERO____ZERO____SEVEN____SIX____THREE____SIX____THREE____THREE__

1984. Resistance-Nodulation-Cell Division (RND) TCDB:2.A.60.1.5 (MNXR106171)
   S-Glutathionyl-Ethacrynic-Acid [cytosol] + Prostaglandin-C2 [extracellular] + Bicarbonate [cytosol] → S-Glutathionyl-Ethacrynic-Acid [extracellular] + Prostaglandin-C2 [cytosol] + Bicarbonate [extracellular]
   Genes: gp___ONE____ZERO____ZERO____SEVEN____SIX____THREE____SIX____THREE____THREE__

1985. Resistance-Nodulation-Cell Division (RND) TCDB:2.A.60.1.5 (MNXR106172)
   Glutathionyl-Leuc4 [cytosol] + Prostaglandin-D1 [extracellular] + Bicarbonate [cytosol] → Glutathionyl-Leuc4 [extracellular] + Prostaglandin-D1 [cytosol] + Bicarbonate [extracellular]
   Genes: gp___ONE____ZERO____ZERO____SEVEN____SIX____THREE____SIX____THREE____THREE__

1986. Resistance-Nodulation-Cell Division (RND) TCDB:2.A.60.1.5 (MNXR106173)
   1-(S-Glutathionyl)-2,4-Dinitrobenzene [cytosol] + Prostaglandin-D1 [extracellular] + Bicarbonate [cytosol] → 1-(S-Glutathionyl)-2,4-Dinitrobenzene [extracellular] + Prostaglandin-D1 [cytosol] + Bicarbonate [extracellular]
   Genes: gp___ONE____ZERO____ZERO____SEVEN____SIX____THREE____SIX____THREE____THREE__

1987. Resistance-Nodulation-Cell Division (RND) TCDB:2.A.60.1.5 (MNXR106174)
   S-Glutathionyl-Ethacrynic-Acid [cytosol] + Prostaglandin-D1 [extracellular] + Bicarbonate [cytosol] → S-Glutathionyl-Ethacrynic-Acid [extracellular] + Prostaglandin-D1 [cytosol] + Bicarbonate [extracellular]
   Genes: gp___ONE____ZERO____ZERO____SEVEN____SIX____THREE____SIX____THREE____THREE__

1988. Resistance-Nodulation-Cell Division (RND) TCDB:2.A.60.1.5 (MNXR106175)
   Glutathionyl-Leuc4 [cytosol] + Bicarbonate [cytosol] + Prostaglandin D2 [extracellular] → Glutathionyl-Leuc4 [extracellular] + Bicarbonate [extracellular] + Prostaglandin D2 [cytosol]
   Genes: gp___ONE____ZERO____ZERO____SEVEN____SIX____THREE____SIX____THREE____THREE__

1989. Resistance-Nodulation-Cell Division (RND) TCDB:2.A.60.1.5 (MNXR106176)
   1-(S-Glutathionyl)-2,4-Dinitrobenzene [cytosol] + Bicarbonate [cytosol] + Prostaglandin D2 [extracellular] → 1-(S-Glutathionyl)-2,4-Dinitrobenzene [extracellular] + Bicarbonate [extracellular] + Prostaglandin D2 [cytosol]
   Genes: gp___ONE____ZERO____ZERO____SEVEN____SIX____THREE____SIX____THREE____THREE__

1990. Resistance-Nodulation-Cell Division (RND) TCDB:2.A.60.1.5 (MNXR106177)
   S-Glutathionyl-Ethacrynic-Acid [cytosol] + Bicarbonate [cytosol] + Prostaglandin D2 [extracellular] → S-Glutathionyl-Ethacrynic-Acid [extracellular] + Bicarbonate [extracellular] + Prostaglandin D2 [cytosol]
   Genes: gp___ONE____ZERO____ZERO____SEVEN____SIX____THREE____SIX____THREE____THREE__

1991. Resistance-Nodulation-Cell Division (RND) TCDB:2.A.60.1.5 (MNXR106178)
   Glutathionyl-Leuc4 [cytosol] + Prostaglandin-D3 [extracellular] + Bicarbonate [cytosol] → Glutathionyl-Leuc4 [extracellular] + Prostaglandin-D3 [cytosol] + Bicarbonate [extracellular]
   Genes: gp___ONE____ZERO____ZERO____SEVEN____SIX____THREE____SIX____THREE____THREE__

1992. Resistance-Nodulation-Cell Division (RND) TCDB:2.A.60.1.5 (MNXR106179)
   1-(S-Glutathionyl)-2,4-Dinitrobenzene [cytosol] + Prostaglandin-D3 [extracellular] + Bicarbonate [cytosol] → 1-(S-Glutathionyl)-2,4-Dinitrobenzene [extracellular] + Prostaglandin-D3 [cytosol] + Bicarbonate [extracellular]
   Genes: gp___ONE____ZERO____ZERO____SEVEN____SIX____THREE____SIX____THREE____THREE__

1993. Resistance-Nodulation-Cell Division (RND) TCDB:2.A.60.1.5 (MNXR106180)
   S-Glutathionyl-Ethacrynic-Acid [cytosol] + Prostaglandin-D3 [extracellular] + Bicarbonate [cytosol] → S-Glutathionyl-Ethacrynic-Acid [extracellular] + Prostaglandin-D3 [cytosol] + Bicarbonate [extracellular]
   Genes: gp___ONE____ZERO____ZERO____SEVEN____SIX____THREE____SIX____THREE____THREE__

1994. Resistance-Nodulation-Cell Division (RND) TCDB:2.A.60.1.5 (MNXR106184)
   Glutathionyl-Leuc4 [cytosol] + Prostaglandin-E3 [extracellular] + Bicarbonate [cytosol] → Glutathionyl-Leuc4 [extracellular] + Prostaglandin-E3 [cytosol] + Bicarbonate [extracellular]
   Genes: gp___ONE____ZERO____ZERO____SEVEN____SIX____THREE____SIX____THREE____THREE__

1995. Resistance-Nodulation-Cell Division (RND) TCDB:2.A.60.1.5 (MNXR106185)
   1-(S-Glutathionyl)-2,4-Dinitrobenzene [cytosol] + Prostaglandin-E3 [extracellular] + Bicarbonate [cytosol] → 1-(S-Glutathionyl)-2,4-Dinitrobenzene [extracellular] + Prostaglandin-E3 [cytosol] + Bicarbonate [extracellular]
   Genes: gp___ONE____ZERO____ZERO____SEVEN____SIX____THREE____SIX____THREE____THREE__

1996. Resistance-Nodulation-Cell Division (RND) TCDB:2.A.60.1.5 (MNXR106186)
   S-Glutathionyl-Ethacrynic-Acid [cytosol] + Prostaglandin-E3 [extracellular] + Bicarbonate [cytosol] → S-Glutathionyl-Ethacrynic-Acid [extracellular] + Prostaglandin-E3 [cytosol] + Bicarbonate [extracellular]
   Genes: gp___ONE____ZERO____ZERO____SEVEN____SIX____THREE____SIX____THREE____THREE__

1997. Resistance-Nodulation-Cell Division (RND) TCDB:2.A.60.1.5 (MNXR106187)
   Glutathionyl-Leuc4 [cytosol] + Prostaglandin-F1Alpha [extracellular] + Bicarbonate [cytosol] → Glutathionyl-Leuc4 [extracellular] + Prostaglandin-F1Alpha [cytosol] + Bicarbonate [extracellular]
   Genes: gp___ONE____ZERO____ZERO____SEVEN____SIX____THREE____SIX____THREE____THREE__

1998. Resistance-Nodulation-Cell Division (RND) TCDB:2.A.60.1.5 (MNXR106188)
   1-(S-Glutathionyl)-2,4-Dinitrobenzene [cytosol] + Prostaglandin-F1Alpha [extracellular] + Bicarbonate [cytosol] → 1-(S-Glutathionyl)-2,4-Dinitrobenzene [extracellular] + Prostaglandin-F1Alpha [cytosol] + Bicarbonate [extracellular]
   Genes: gp___ONE____ZERO____ZERO____SEVEN____SIX____THREE____SIX____THREE____THREE__

1999. Resistance-Nodulation-Cell Division (RND) TCDB:2.A.60.1.5 (MNXR106189)
   S-Glutathionyl-Ethacrynic-Acid [cytosol] + Prostaglandin-F1Alpha [extracellular] + Bicarbonate [cytosol] → S-Glutathionyl-Ethacrynic-Acid [extracellular] + Prostaglandin-F1Alpha [cytosol] + Bicarbonate [extracellular]
   Genes: gp___ONE____ZERO____ZERO____SEVEN____SIX____THREE____SIX____THREE____THREE__

2000. Resistance-Nodulation-Cell Division (RND) TCDB:2.A.60.1.5 (MNXR106190)
   Glutathionyl-Leuc4 [cytosol] + Bicarbonate [cytosol] + Prostaglandin F2Alpha [extracellular] → Glutathionyl-Leuc4 [extracellular] + Bicarbonate [extracellular] + Prostaglandin F2Alpha [cytosol]
   Genes: gp___ONE____ZERO____ZERO____SEVEN____SIX____THREE____SIX____THREE____THREE__

2001. Resistance-Nodulation-Cell Division (RND) TCDB:2.A.60.1.5 (MNXR106191)
   1-(S-Glutathionyl)-2,4-Dinitrobenzene [cytosol] + Bicarbonate [cytosol] + Prostaglandin F2Alpha [extracellular] → 1-(S-Glutathionyl)-2,4-Dinitrobenzene [extracellular] + Bicarbonate [extracellular] + Prostaglandin F2Alpha [cytosol]
   Genes: gp___ONE____ZERO____ZERO____SEVEN____SIX____THREE____SIX____THREE____THREE__

2002. Resistance-Nodulation-Cell Division (RND) TCDB:2.A.60.1.5 (MNXR106192)
   S-Glutathionyl-Ethacrynic-Acid [cytosol] + Bicarbonate [cytosol] + Prostaglandin F2Alpha [extracellular] → S-Glutathionyl-Ethacrynic-Acid [extracellular] + Bicarbonate [extracellular] + Prostaglandin F2Alpha [cytosol]
   Genes: gp___ONE____ZERO____ZERO____SEVEN____SIX____THREE____SIX____THREE____THREE__

2003. Resistance-Nodulation-Cell Division (RND) TCDB:2.A.60.1.5 (MNXR106193)
   Glutathionyl-Leuc4 [cytosol] + Prostaglandin-F2Beta [extracellular] + Bicarbonate [cytosol] → Glutathionyl-Leuc4 [extracellular] + Prostaglandin-F2Beta [cytosol] + Bicarbonate [extracellular]
   Genes: gp___ONE____ZERO____ZERO____SEVEN____SIX____THREE____SIX____THREE____THREE__

2004. Resistance-Nodulation-Cell Division (RND) TCDB:2.A.60.1.5 (MNXR106194)
   1-(S-Glutathionyl)-2,4-Dinitrobenzene [cytosol] + Prostaglandin-F2Beta [extracellular] + Bicarbonate [cytosol] → 1-(S-Glutathionyl)-2,4-Dinitrobenzene [extracellular] + Prostaglandin-F2Beta [cytosol] + Bicarbonate [extracellular]
   Genes: gp___ONE____ZERO____ZERO____SEVEN____SIX____THREE____SIX____THREE____THREE__

2005. Resistance-Nodulation-Cell Division (RND) TCDB:2.A.60.1.5 (MNXR106195)
   S-Glutathionyl-Ethacrynic-Acid [cytosol] + Prostaglandin-F2Beta [extracellular] + Bicarbonate [cytosol] → S-Glutathionyl-Ethacrynic-Acid [extracellular] + Prostaglandin-F2Beta [cytosol] + Bicarbonate [extracellular]
   Genes: gp___ONE____ZERO____ZERO____SEVEN____SIX____THREE____SIX____THREE____THREE__

2006. Resistance-Nodulation-Cell Division (RND) TCDB:2.A.60.1.5 (MNXR106196)
   Glutathionyl-Leuc4 [cytosol] + Prostaglandin-G2 [extracellular] + Bicarbonate [cytosol] → Glutathionyl-Leuc4 [extracellular] + Prostaglandin-G2 [cytosol] + Bicarbonate [extracellular]
   Genes: gp___ONE____ZERO____ZERO____SEVEN____SIX____THREE____SIX____THREE____THREE__

2007. Resistance-Nodulation-Cell Division (RND) TCDB:2.A.60.1.5 (MNXR106197)
   1-(S-Glutathionyl)-2,4-Dinitrobenzene [cytosol] + Prostaglandin-G2 [extracellular] + Bicarbonate [cytosol] → 1-(S-Glutathionyl)-2,4-Dinitrobenzene [extracellular] + Prostaglandin-G2 [cytosol] + Bicarbonate [extracellular]
   Genes: gp___ONE____ZERO____ZERO____SEVEN____SIX____THREE____SIX____THREE____THREE__

2008. Resistance-Nodulation-Cell Division (RND) TCDB:2.A.60.1.5 (MNXR106198)
   S-Glutathionyl-Ethacrynic-Acid [cytosol] + Prostaglandin-G2 [extracellular] + Bicarbonate [cytosol] → S-Glutathionyl-Ethacrynic-Acid [extracellular] + Prostaglandin-G2 [cytosol] + Bicarbonate [extracellular]
   Genes: gp___ONE____ZERO____ZERO____SEVEN____SIX____THREE____SIX____THREE____THREE__

2009. Resistance-Nodulation-Cell Division (RND) TCDB:2.A.60.1.5 (MNXR106199)
   Glutathionyl-Leuc4 [cytosol] + Bicarbonate [cytosol] + Prostaglandin H2 [extracellular] → Glutathionyl-Leuc4 [extracellular] + Bicarbonate [extracellular] + Prostaglandin H2 [cytosol]
   Genes: gp___ONE____ZERO____ZERO____SEVEN____SIX____THREE____SIX____THREE____THREE__

2010. Resistance-Nodulation-Cell Division (RND) TCDB:2.A.60.1.5 (MNXR106200)
   1-(S-Glutathionyl)-2,4-Dinitrobenzene [cytosol] + Bicarbonate [cytosol] + Prostaglandin H2 [extracellular] → 1-(S-Glutathionyl)-2,4-Dinitrobenzene [extracellular] + Bicarbonate [extracellular] + Prostaglandin H2 [cytosol]
   Genes: gp___ONE____ZERO____ZERO____SEVEN____SIX____THREE____SIX____THREE____THREE__

2011. Resistance-Nodulation-Cell Division (RND) TCDB:2.A.60.1.5 (MNXR106201)
   S-Glutathionyl-Ethacrynic-Acid [cytosol] + Bicarbonate [cytosol] + Prostaglandin H2 [extracellular] → S-Glutathionyl-Ethacrynic-Acid [extracellular] + Bicarbonate [extracellular] + Prostaglandin H2 [cytosol]
   Genes: gp___ONE____ZERO____ZERO____SEVEN____SIX____THREE____SIX____THREE____THREE__

2012. Resistance-Nodulation-Cell Division (RND) TCDB:2.A.60.1.5 (MNXR106202)
   Glutathionyl-Leuc4 [cytosol] + Bicarbonate [cytosol] + Prostaglandin I2 [extracellular] → Glutathionyl-Leuc4 [extracellular] + Bicarbonate [extracellular] + Prostaglandin I2 [cytosol]
   Genes: gp___ONE____ZERO____ZERO____SEVEN____SIX____THREE____SIX____THREE____THREE__

2013. Resistance-Nodulation-Cell Division (RND) TCDB:2.A.60.1.5 (MNXR106203)
   1-(S-Glutathionyl)-2,4-Dinitrobenzene [cytosol] + Bicarbonate [cytosol] + Prostaglandin I2 [extracellular] → 1-(S-Glutathionyl)-2,4-Dinitrobenzene [extracellular] + Bicarbonate [extracellular] + Prostaglandin I2 [cytosol]
   Genes: gp___ONE____ZERO____ZERO____SEVEN____SIX____THREE____SIX____THREE____THREE__

2014. Resistance-Nodulation-Cell Division (RND) TCDB:2.A.60.1.5 (MNXR106204)
   S-Glutathionyl-Ethacrynic-Acid [cytosol] + Bicarbonate [cytosol] + Prostaglandin I2 [extracellular] → S-Glutathionyl-Ethacrynic-Acid [extracellular] + Bicarbonate [extracellular] + Prostaglandin I2 [cytosol]
   Genes: gp___ONE____ZERO____ZERO____SEVEN____SIX____THREE____SIX____THREE____THREE__